One subsystem of Path2Models BMID000000141937, a genome-scale metabolic model of Campylobacter curvus (strain 525.92): 14 reactions and 14 genes.
The model assigns no subsystems; reactions are grouped by the KEGG pathway of their KEGG reaction, so a group may be only a fragment of its pathway. Arrows are two-way because the pipeline did not curate directions.

- H(+) + nicotinate + 5-phosphoribosyl diphosphate <-> diphosphate(3-) + nicotinate beta-D-ribonucleotide in the intracellular. Nicotinate D-ribonucleotide:diphosphate phosphoribosyltransferase (EC 2.4.2.11), encoded by CCV52592_0623 or MetaCyc_GJ9P_1882_MONOMER or MetaCyc_GJ9P_607_MONOMER.
- nicotinate beta-D-ribonucleotide + H2O <-> beta-D-ribosylnicotinate + phosphate in the intracellular. Nicotinate D-ribonucleotide phosphohydrolase (EC 3.1.3.5), encoded by CCV52592_1650.
- H(+) + nicotinate beta-D-ribonucleotide + ATP <-> diphosphate(3-) + deamido-NAD(2-) in the intracellular. ATP:nicotinamide-nucleotide adenylyltransferase (EC 2.7.7.1, 2.7.7.18), encoded by CCV52592_1250 or MetaCyc_GJ9P_405_MONOMER.
- H(+) + diphosphate(3-) + AMP + NAD(+) <-> NH4(+) + ATP + deamido-NAD(2-) in the intracellular. deamido-NAD+:ammonia ligase (AMP-forming) (EC 6.3.1.5, 6.3.5.1), encoded by CCV52592_0125 or MetaCyc_GJ9P_125_MONOMER or MetaCyc_GJ9P_815_MONOMER.
- H2O + ATP + deamido-NAD(2-) + L-glutamine zwitterion <-> H(+) + diphosphate(3-) + AMP + NAD(+) + L-glutamate in the intracellular. Deamido-NAD+:L-glutamine amido-ligase (AMP-forming) (EC 6.3.1.5, 6.3.5.1), encoded by CCV52592_0125 or MetaCyc_GJ9P_815_MONOMER.
- H(+) + ATP + beta-nicotinamide D-ribonucleotide <-> diphosphate(3-) + NAD(+) in the intracellular. ATP:nicotinamide-nucleotide adenylyltransferase (EC 2.7.7.1, 2.7.7.18), encoded by CCV52592_1250.
- H(+) + NADP(+) + ADP <-> ATP + NAD(+) in the intracellular. ATP:NAD+ 2'-phosphotransferase (EC 2.7.1.23), encoded by CCV52592_0464 or MetaCyc_GJ9P_650_MONOMER.
- NADPH + NAD(+) <-> NADH(2-) + NADP(+) in the intracellular. NADPH:NAD+ oxidoreductase (EC 1.6.1.1, 1.6.1.2), encoded by CCV52592_0464.
- H2O + NADP(+) <-> NAD(+) + phosphate in the intracellular. NADP+ 2'-phosphohydrolase (EC 3.1.3.-), no gene assigned.
- H2O + NAD(+) <-> 2 H(+) + AMP + beta-nicotinamide D-ribonucleotide in the intracellular. NAD+ phosphohydrolase (EC 3.6.1.22, 3.6.1.9, 6.5.1.2), no gene assigned.
- H2O + beta-nicotinamide D-ribonucleotide <-> beta-nicotinamide D-riboside + phosphate in the intracellular. Nicotinamide ribonucleotide phosphohydrolase (EC 3.1.3.5), encoded by CCV52592_1650 or MetaCyc_GJ9P_1743_MONOMER.
- 2 H(+) + 5-phosphoribosyl diphosphate + quinolinate(2-) <-> diphosphate(3-) + CO(2) + nicotinate beta-D-ribonucleotide in the intracellular. Nicotinate-nucleotide:pyrophosphate phosphoribosyltransferase (carboxylating) (EC 2.4.2.19), encoded by MetaCyc_GJ9P_853_MONOMER.
- H(+) + hydrogen peroxide + Iminoaspartate <-> dioxygen + L-aspartate(1-) in the intracellular. L-aspartate:oxygen oxidoreductase (EC 1.4.3.16), encoded by MetaCyc_GJ9P_1058_MONOMER.
- Iminoaspartate + glycerone phosphate <-> 2 H2O + quinolinate(2-) + phosphate in the intracellular. glycerone phosphate:iminosuccinate alkyltransferase (cyclizing) (EC 2.5.1.72), no gene assigned.

Subsystem: Nicotinate and nicotinamide metabolism